# Cardiolipin Biosynthesis CL(a-13:0/a-15:0/i-24:0/i-17:0) (SMP0044282, PW045186)

Organism: Homo sapiens
Category: Disease

## Summary
Cardiolipin (CL) is an important component of the inner mitochondrial membrane where it constitutes about 20% of the total lipid composition. It is essential for the optimal function of numerous enzymes that are involved in mitochondrial energy metabolism. (Wikipedia) Cardiolipin biosynthesis occurs mainly in the mitochondria, but there also exists an alternative synthesis route for CDP-diacylglycerol that takes place in the endoplasmic reticulum. This second route may supplement this pathway. All membrane-localized enzymes are coloured dark green in the image. First, dihydroxyacetone phosphate (or glycerone phosphate) from glycolysis is used by the cytosolic enzyme glycerol-3-phosphate dehydrogenase [NAD(+)] to synthesize sn-glycerol 3-phosphate. Second, the mitochondrial outer membrane enzyme glycerol-3-phosphate acyltransferase esterifies an acyl-group to the sn-1 position of sn-glycerol 3-phosphate to form 1-acyl-sn-glycerol 3-phosphate (lysophosphatidic acid or LPA). Third, the enzyme 1-acyl-sn-glycerol-3-phosphate acyltransferase converts LPA into phosphatidic acid (PA or 1,2-diacyl-sn-glycerol 3-phosphate) by esterifying an acyl-group to the sn-2 position of the glycerol backbone. PA is then transferred to the inner mitochondrial membrane to continue cardiolipin synthesis. Fourth, magnesium-dependent phosphatidate cytidylyltransferase catalyzes the conversion of PA into CDP-diacylglycerol. Fifth, CDP-diacylglycerol--glycerol-3-phosphate 3-phosphatidyltransferase synthesizes phosphatidylglycerophosphate (PGP). Sixth, phosphatidylglycerophosphatase and protein-tyrosine phosphatase dephosphorylates PGP to form phosphatidylglycerol (PG). Last, cardiolipin synthase catalyzes the synthesis of cardiolipin by transferring a phosphatidyl group from a second CDP-diacylglycerol to PG. It requires a divalent metal cation cofactor. Newly synthesized cardiolipins undergo remodeling, a process carried out by the enzyme tafazzin. A mutated tafazzin gene disrupts this post-synthetic remodeling and causes Barth syndrome (BTHS), an X-linked human disease (PMID: 16973164). BTHS patients seem to lack acyl specificity and consequently, many potential cardiolipin species can exist (PMID: 16226238).

## Steps
1. NADH + Dihydroxyacetone phosphate + Hydrogen Ion => NAD + Glycerol 3-phosphate; catalysed by Glycerol-3-phosphate dehydrogenase [NAD(+)], cytoplasmic (GPD1)
2. Anteisotridecanoyl-CoA + Glycerol 3-phosphate => Coenzyme A + LPA(a-13:0/0:0); catalysed by Glycerol-3-phosphate acyltransferase 1, mitochondrial (GPAM)
3. Anteisopentadecanoyl-CoA + LPA(a-13:0/0:0) => Coenzyme A + PA(a-13:0/a-15:0); catalysed by 1-acyl-sn-glycerol-3-phosphate acyltransferase epsilon (AGPAT5)
4. Cytidine triphosphate + PA(a-13:0/a-15:0) => CDP-DG(a-13:0/a-15:0) + Pyrophosphate; catalysed by Phosphatidate cytidylyltransferase 2 (CDS2); EC 2.7.7.41
5. CDP-DG(a-13:0/a-15:0) + Glycerol 3-phosphate => Cytidine monophosphate + PGP(a-13:0/a-15:0); catalysed by CDP-diacylglycerol--glycerol-3-phosphate 3-phosphatidyltransferase, mitochondrial (PGS1); EC 2.7.8.5
6. Water + PGP(a-13:0/a-15:0) => PG(a-13:0/a-15:0) + Phosphate; catalysed by Phosphatidylglycerophosphatase and protein-tyrosine phosphatase 1 (PTPMT1)
7. PG(a-13:0/a-15:0) + CDP-DG(i-24:0/i-17:0) => CL(a-13:0/a-15:0/i-24:0/i-17:0) + Cytidine monophosphate; catalysed by Cardiolipin synthase (CRLS1)

## Linked pathways
Glycolysis via Dihydroxyacetone phosphate

## Proteins
Phosphatidate cytidylyltransferase 2 (CDS2, O95674); Cardiolipin synthase (CRLS1, Q9UJA2); CDP-diacylglycerol--glycerol-3-phosphate 3-phosphatidyltransferase, mitochondrial (PGS1, Q32NB8); Glycerol-3-phosphate acyltransferase 1, mitochondrial (GPAM, Q9HCL2); Glycerol-3-phosphate dehydrogenase [NAD(+)], cytoplasmic (GPD1, P21695); Phosphatidylglycerophosphatase and protein-tyrosine phosphatase 1 (PTPMT1, Q8WUK0); 1-acyl-sn-glycerol-3-phosphate acyltransferase epsilon (AGPAT5, Q9NUQ2)

## Metabolites
Anteisopentadecanoyl-CoA; Anteisotridecanoyl-CoA; CDP-DG(a-13:0/a-15:0); CDP-DG(i-24:0/i-17:0); CL(a-13:0/a-15:0/i-24:0/i-17:0); Coenzyme A; Cytidine monophosphate; Cytidine triphosphate; Dihydroxyacetone phosphate; Glycerol 3-phosphate; Hydrogen Ion; LPA(a-13:0/0:0); NAD; NADH; PA(a-13:0/a-15:0); PG(a-13:0/a-15:0); PGP(a-13:0/a-15:0); Phosphate; Pyrophosphate; Water

## References
PMID 16678169, PMID 21173190, PMID 22409430, PMID 18238778, PMID 16460752, PMID 24549054, PMID 7772607, PMID 14702039, PMID 17974005